One subsystem of Lactobacillus cacaonum DSM 21116 (Tjmoutinho/Lactobacillus), a genome-scale metabolic model of Liquorilactobacillus cacaonum DSM 21116: 6 reactions and 7 genes.
The model file names no subsystems; reactions are grouped by the subsystem or pathway that their identifiers have in BiGG, VMH, KEGG or MetaCyc, so a group may be only a fragment of its pathway.

1. ATP:thiamine diphosphotransferase, EC 2.7.6.2
   ATP + Thiamin <=> AMP + TPP + H+  (cytosol)
   Genes: 1423729_._3_._peg_._696

2. ATP:thiamin-phosphate phosphotransferase, EC 2.7.4.16
   ATP + H+ + Thiamine phosphate <=> ADP + TPP  (cytosol)
   Genes: 1423729_._3_._peg_._897

3. Thiamin hydrolase, EC 3.5.99.2
   H2O + Thiamin => H+ + Toxopyrimidine + 4-Methyl-5--2-hydroxyethyl-thiazole  (cytosol)
   Genes: 1423729_._3_._peg_._263 or 1423729_._3_._peg_._25

4. ATP:4-amino-5-hydroxymethyl-2-methylpyrimidine 5-phosphotransferase, EC 2.7.1.49
   ATP + Toxopyrimidine <=> ADP + H+ + 4-Amino-5-phosphomethyl-2-methylpyrimidine  (cytosol)
   Genes: 1423729_._3_._peg_._262 or 1423729_._3_._peg_._658

5. ATP:4-amino-2-methyl-5-phosphomethylpyrimidine phosphotransferase, EC 2.7.4.7
   ATP + H+ + 4-Amino-5-phosphomethyl-2-methylpyrimidine <=> ADP + 4-Amino-2-methyl-5-diphosphomethylpyrimidine  (cytosol)
   Genes: 1423729_._3_._peg_._262 or 1423729_._3_._peg_._658

6. 2-methyl-4-amino-5-hydroxymethylpyrimidine-diphosphate:4-methyl-5-(2-phosphoethyl)-thiazole 2-methyl-4-aminopyridine-5-methenyltransferase, EC 2.5.1.3
   4-Methyl-5--2-phosphoethyl-thiazole + 4-Amino-2-methyl-5-diphosphomethylpyrimidine <=> PPi + Thiamine phosphate  (cytosol)
   Genes: 1423729_._3_._peg_._261

Subsystem: Thiamine metabolism